AGORA2 Escherichia coli P0299438 11: Vitamin B12 metabolism
Organism: Escherichia coli P0299438 11
20 reactions and 11 genes.

reaction | equation | compartment | EC | gene rule | PMID
adenosylcobinamide-phosphate synthase | adenosyl-cobyric acid + 1-Aminopropan-2-ol + ATP -> Adenosyl cobinamide + ADP + H+ + phosphate | cytosol | 6.3.1.10 | 1116046.3.1191.peg | -
Adenosyl cobinamide kinase | Adenosyl cobinamide + ATP -> Adenosyl cobinamide phosphate + ADP + H+ | cytosol | 2.7.1.156 | ECP029943811_RS11015 | -
Adenosyl cobinamide phosphate guanyltransferase | Adenosyl cobinamide phosphate + GTP + H+ -> Adenosine-GDP-cobinamide + Diphosphate | cytosol | 2.7.1.156 | 1116046.3.2135_35.peg | -
Adenosylcobalamin 5-phosphate synthase | Adenosine-GDP-cobinamide + N1-(alpha-D-ribosyl)-5,6-dimethylbenzimidazole -> Adenosylcobalamin + GMP + H+ | cytosol | 3.1.3.73 | 1116046.3.2134_37.peg | -
cob(I)alamin adenosyltransferase | ATP + Cob(I)alamin + H+ <-> Adenosylcobalamin + triphosphate(5-) | cytosol | 2.5.1.17 | - | -
Cobinamide adenyltransferase | ATP + Cobinamide + H+ <-> Adenosyl cobinamide + triphosphate(5-) | cytosol | 2.5.1.17 | ECP029943811_RS07190 | -
Adenosyl cobinamide kinase (GTP) | Adenosyl cobinamide + GTP -> Adenosyl cobinamide phosphate + GDP + H+ | cytosol | 2.7.1.156 | ECP029943811_RS11015 | -
adenosylcobinamide-phosphate synthase | adenosyl-cobyric acid + D-1-Aminopropan-2-ol O-phosphate + ATP -> Adenosyl cobinamide phosphate + ADP + H+ + phosphate | cytosol | 6.3.1.10 | 1116046.3.1191.peg | -
precorrin-4 C11-methyltransferase | S-Adenosyl-L-methionine + cobalt-precorrin 4 -> S-Adenosyl-L-homocysteine + cobalt-precorrin 5 + H+ | cytosol | 2.1.1.133 | - | -
S adenosyl L methionine precorrin 1 C methyltransferase | S-Adenosyl-L-methionine + Precorrin 1 <-> S-Adenosyl-L-homocysteine + dihydrosirohydrochlorin | cytosol | - | ECP029943811_RS18655 | -
S adenosyl L methionine uroporphyrinogen III C methyltransferase | S-Adenosyl-L-methionine + Uroporphyrinogen III <-> S-Adenosyl-L-homocysteine + H+ + Precorrin 1 | cytosol | - | ECP029943811_RS18655 | -
sirohydrochlorin dehydrogenase (NAD) | dihydrosirohydrochlorin + NAD+ -> H+ + NADH + sirohydrochlorin | cytosol | 1.3.1.76, 2.1.1.107 | 1116046.3.3652_1.peg or 1116046.3.3652_1.peg | -
sirohydrochlorin ferrochelatase | Fe2+ + sirohydrochlorin -> 3 H+ + Siroheme | cytosol | 2.1.1.107, 1.3.1.76, 4.99.1.4 | ECP029943811_RS18655 | -
precorrin-5 C1-methyltransferase | S-Adenosyl-L-methionine + cobalt-precorrin 5 + H2O -> Acetaldehyde + S-Adenosyl-L-homocysteine + cobalt-precorrin 6 + H+ | cytosol | 2.1.1.- | - | -
Oxygen Independent coproporphyrinogen-III oxidase | 2 S-Adenosyl-L-methionine + Coproporphyrinogen III -> 2 CO2 + 2 5-Deoxyadenosine + 2 L-methionine + Protoporphyrinogen IX | cytosol | 1.3.99.22 | ECP029943811_RS21425 | -
protoporphyrinogen oxidase (anaerobic) | 3 Fumarate + Protoporphyrinogen IX -> Protoporphyrin + 3 Succinate | cytosol | 1.3.3.4 | ECP029943811_RS21350 | -
cob(II)yrinic acid a,c-diamide reductase | 2 Cob(II)yrinate a,c diamide + NADH -> 2 Cob(I)yrinate a,c diamide + H+ + NAD+ | cytosol | 1.16.8.1 | - | -
cob(I)yrinic acid a,c-diamide adenosyltransferase | ATP + Cob(I)yrinate a,c diamide + H+ -> Adenosyl cobyrinate diamide + triphosphate(5-) | cytosol | 2.5.1.17 | 1116046.3.1394_29.peg | -
L threonine kinase | ATP + L-threonine -> ADP + H+ + L-Threonine O-3-phosphate | cytosol | 2.7.1.177 | - | -
alpha-ribazole 5-phosphate phosphatase | N1-(5-Phospho-alpha-D-ribosyl)-5,6-dimethylbenzimidazole + H2O -> phosphate + N1-(alpha-D-ribosyl)-5,6-dimethylbenzimidazole | cytosol | 3.1.3.- | ECP029943811_RS03240 | -